2_gapfilling_blastp (AuReMe/MeneVal): guanosine nucleotides degradation II
Organism: an organism or community that the file does not name
4 reactions and 14 genes.

1. Guanosine 5'-monophosphate phosphohydrolase
   GMP + H2O -> guanosine + phosphate  (cytosol)
   Genes: (c3311) or (c0600) or (c5454) or (c2832) or (c4898) or (c4895) or (c0750) or (c4895 and c4898 and c4896)

2. guanosine hydrolase
   guanosine + H2O -> guanine + D-ribofuranose  (cytosol)
   Genes: c2696

3. Guanine deaminase
   H+ + H2O + guanine -> ammonium + xanthine  (cytosol)
   Genes: c3461

4. Xanthine dehydrogenase
   H2O + xanthine + NAD+ <-> H+ + urate + NADH  (cytosol)
   Genes: (c3444) or (c3445) or (c3446) or (c3453)

Genes: c3461, c3311, c0600, c5454, c2832, c4898, c4895, c0750, c4896, c2696, c3444, c3445, c3446, c3453